simmer_model (WalhoutLab/eFPA): Transport (part 2 of 4)
Organism: Saccharomyces cerevisiae S288C
1080 reactions and 214 genes.
The model file names no subsystems; reactions are grouped by the subsystem or pathway that their identifiers have in BiGG, VMH, KEGG or MetaCyc, so a group may be only a fragment of its pathway.

- isobutyraldehyde [c 03] ⇌ isobutyraldehyde [c 06]. r_1582, no gene assigned.
- isobutyraldehyde [c 03] ⇌ isobutyraldehyde [c 11]. r_1583, no gene assigned.
- 2-oxobutanoate [c 03] ⇌ 2-oxobutanoate [c 11]. r_1585, no gene assigned.
- 2-phenylethanol [c 06] ⇌ 2-phenylethanol [c 03]. r_1590, no gene assigned.
- 2-phenylethanol [c 11] ⇌ 2-phenylethanol [c 03]. r_1591, no gene assigned.
- (2S)-2-isopropyl-3-oxosuccinate [c 03] ⇌ (2S)-2-isopropyl-3-oxosuccinate [c 11]. r_1595, no gene assigned.
- (S)-3-methyl-2-oxopentanoate [c 06] ⇌ (S)-3-methyl-2-oxopentanoate [c 03]. r_1597, no gene assigned.
- (S)-3-methyl-2-oxopentanoate [c 03] ⇌ (S)-3-methyl-2-oxopentanoate [c 11]. r_1596, no gene assigned.
- 3-methylbutanal [c 03] ⇌ 3-methylbutanal [c 06]. r_1599, no gene assigned.
- 3-methylbutanal [c 03] ⇌ 3-methylbutanal [c 11]. r_1600, no gene assigned.
- 3-hexaprenyl-4-hydroxybenzoic acid [c 03] ⇌ 3-hexaprenyl-4-hydroxybenzoic acid [c 11]. r_1601, no gene assigned.
- 4-aminobenzoate [c 03] ⇌ 4-aminobenzoate [c 06]. r_1605, no gene assigned.
- 4-aminobenzoate [c 03] ⇌ 4-aminobenzoate [c 11]. r_1606, no gene assigned.
- 4-hydroxy-2-oxoglutarate [c 03] ⇌ 4-hydroxy-2-oxoglutarate [c 11]. r_1609, no gene assigned.
- 4-hydroxy-2-oxoglutarate [c 03] ⇌ 4-hydroxy-2-oxoglutarate [c 15]. r_1610, no gene assigned.
- 4-hydroxybenzoate [c 03] ⇌ 4-hydroxybenzoate [c 11]. r_1611, no gene assigned.
- 7,8-diaminononanoate [c 06] ⇌ 7,8-diaminononanoate [c 03]. r_1628, no gene assigned.
- acetaldehyde [c 11] ⇌ acetaldehyde [c 03]. r_1632, no gene assigned.
- acetaldehyde [c 06] ⇌ acetaldehyde [c 03]. r_1633, no gene assigned.
- acetyl-CoA [c 03] ⇌ acetyl-CoA [c 13]. r_1637, no gene assigned.
- O-acetylcarnitine [c 15] → O-acetylcarnitine [c 03]. r_1638, no gene assigned.
- ADP [c 03] ⇌ ADP [c 13]. r_1644, no gene assigned.
- ADP [c 03] ⇌ ADP [c 04]. r_1645, no gene assigned.
- AMP [c 13] ⇌ AMP [c 03]. r_1656, no gene assigned.
- ATP [c 03] ⇌ ATP [c 13]. r_1660, no gene assigned.
- ATP [c 03] ⇌ ATP [c 04]. r_1661, no gene assigned.
- bicarbonate [c 03] ⇌ bicarbonate [c 13]. r_1669, no gene assigned.
- CDP [c 03] ⇌ CDP [c 13]. r_1675, no gene assigned.
- ceramide-1 (C24) [Golgi] [c 07] ⇌ ceramide-1 (C24) [c 04]. r_1676, no gene assigned.
- ceramide-2 (C24) [Golgi] [c 07] ⇌ ceramide-2 (C24) [c 04]. r_1677, no gene assigned.
- ceramide-4 (C24) [Golgi] [c 07] ⇌ ceramide-4 (C24) [c 04]. r_1678, no gene assigned.
- ceramide-1 (C26) [Golgi] [c 07] ⇌ ceramide-1 (C26) [c 04]. r_1679, no gene assigned.
- ceramide-2 (C26) [Golgi] [c 07] ⇌ ceramide-2 (C26) [c 04]. r_1680, no gene assigned.
- ceramide-4 (C26) [Golgi] [c 07] ⇌ ceramide-4 (C26) [c 04]. r_1681, no gene assigned.
- citrate [c 06] ⇌ citrate [c 03]. r_1686, no gene assigned.
- 2-oxoglutarate [c 03] + citrate [c 11] ⇌ 2-oxoglutarate [c 11] + citrate [c 03]. r_1112, encoded by YHM2 [YMR241W].
- 2-oxoglutarate [c 11] + (S)-malate [c 03] → 2-oxoglutarate [c 03] + (S)-malate [c 11]. r_2132, encoded by ODC2 [YOR222W] or ODC1 [YPL134C].
- citrate [c 03] + (S)-malate [c 11] ⇌ citrate [c 11] + (S)-malate [c 03]. r_1126, encoded by CTP1 [YBR291C].
- (S)-malate [c 03] + 2-oxoadipic acid [c 11] → 2-oxoadipic acid [c 03] + (S)-malate [c 11]. r_1099, encoded by ODC2 [YOR222W] or ODC1 [YPL134C].
- phosphate [c 11] + (S)-malate [c 03] → phosphate [c 03] + (S)-malate [c 11]. r_1226, encoded by DIC1 [YLR348C].
- 2-oxoglutarate [c 03] + (S)-malate [c 06] ⇌ (S)-malate [c 03] + 2-oxoglutarate [c 06]. r_1652, no gene assigned.
- citrate [c 15] + (S)-malate [c 03] ⇌ citrate [c 03] + (S)-malate [c 15]. r_1689, no gene assigned.
- oxaloacetate [c 03] + (S)-malate [c 15] ⇌ oxaloacetate [c 15] + (S)-malate [c 03]. r_1930, no gene assigned.
- (S)-malate [c 06] ⇌ (S)-malate [c 03]. r_1901, no gene assigned.
- phosphoenolpyruvate [c 11] + citrate [c 03] ⇌ phosphoenolpyruvate [c 03] + citrate [c 11]. r_1127, encoded by CTP1 [YBR291C].
- isocitrate [c 11] + citrate [c 03] ⇌ citrate [c 11] + isocitrate [c 03]. r_1128, encoded by CTP1 [YBR291C].
- citrate [c 03] + isocitrate [c 15] ⇌ citrate [c 15] + isocitrate [c 03]. r_1688, no gene assigned.
- 2-oxoglutarate [c 06] ⇌ 2-oxoglutarate [c 03]. r_1588, no gene assigned.
- 2-oxoglutarate [c 03] ⇌ 2-oxoglutarate [c 13]. r_1587, no gene assigned.
- 2-oxoglutarate [c 03] ⇌ 2-oxoglutarate [c 15]. r_1647, no gene assigned.
- CO2 [c 03] ⇌ CO2 [c 04]. r_1691, no gene assigned.
- CO2 [c 13] ⇌ CO2 [c 03]. r_1694, no gene assigned.
- CO2 [c 03] ⇌ CO2 [c 15]. r_1695, no gene assigned.
- CO2 [c 03] ⇌ CO2 [c 11]. r_1696, no gene assigned.
- CO2 [c 03] ⇌ CO2 [c 06]. r_1697, no gene assigned.
- CoA [c 03] ⇌ CoA [c 04]. r_1698, no gene assigned.
- CoA [c 03] ⇌ CoA [c 13]. r_1699, no gene assigned.
- CoA [c 15] ⇌ CoA [c 03]. r_1700, no gene assigned.
- complex sphingolipid [Golgi] [c 07] ⇌ complex sphingolipid [c 03]. r_1701, no gene assigned.
- D-arabinose [c 06] ⇌ D-arabinose [c 03]. r_1707, no gene assigned.
- D-erythrose 4-phosphate [c 03] ⇌ D-erythrose 4-phosphate [c 11]. r_1708, no gene assigned.
- alpha-D-glucosamine 6-phosphate [c 06] ⇌ alpha-D-glucosamine 6-phosphate [c 03]. r_1713, no gene assigned.
- D-glucitol [c 06] ⇌ D-glucitol [c 03]. r_1717, no gene assigned.
- D-xylose [c 06] ⇌ D-xylose [c 03]. r_1719, no gene assigned.
- dADP [c 03] ⇌ dADP [c 13]. r_1720, no gene assigned.
- dCDP [c 03] ⇌ dCDP [c 13]. r_1721, no gene assigned.
- deamido-NAD(+) [c 03] ⇌ deamido-NAD(+) [c 13]. r_1726, no gene assigned.
- 2'-deoxyadenosine [c 06] → 2'-deoxyadenosine [c 03]. r_1728, no gene assigned.
- deoxycytidine [c 06] → deoxycytidine [c 03]. r_1731, no gene assigned.
- 2'-deoxyguanosine [c 06] → 2'-deoxyguanosine [c 03]. r_1732, no gene assigned.
- 2'-deoxyinosine [c 06] → 2'-deoxyinosine [c 03]. r_1733, no gene assigned.
- 2'-deoxyuridine [c 06] → 2'-deoxyuridine [c 03]. r_1735, no gene assigned.
- dGDP [c 03] ⇌ dGDP [c 13]. r_1737, no gene assigned.
- 7,8-dihydroneopterin [c 03] ⇌ 7,8-dihydroneopterin [c 11]. r_1738, no gene assigned.
- dihydrofolic acid [c 03] ⇌ dihydrofolic acid [c 11]. r_1743, no gene assigned.
- 7,8-dihydropteroate [c 03] ⇌ 7,8-dihydropteroate [c 11]. r_1745, no gene assigned.
- dihydroxyacetone phosphate [c 11] ⇌ dihydroxyacetone phosphate [c 03]. r_1746, no gene assigned.
- dihydroxyacetone phosphate [c 03] ⇌ dihydroxyacetone phosphate [c 05]. r_3535, no gene assigned.
- dihydroxyacetone phosphate [c 03] ⇌ dihydroxyacetone phosphate [c 09]. r_3582, no gene assigned.
- diphosphate [c 03] ⇌ diphosphate [c 15]. r_1747, no gene assigned.
- dolichyl phosphate [c 03] ⇌ dolichyl phosphate [c 04]. r_1748, no gene assigned.
- dTTP [c 06] ⇌ dTTP [c 03]. r_1750, no gene assigned.
- dUDP [c 03] ⇌ dUDP [c 13]. r_1751, no gene assigned.
- dUMP [c 03] ⇌ dUMP [c 13]. r_1752, no gene assigned.
- ethanol [c 03] ⇌ ethanol [c 06]. r_1762, no gene assigned.
- ethanol [c 03] ⇌ ethanol [c 11]. r_1763, no gene assigned.
- farnesyl diphosphate [c 03] ⇌ farnesyl diphosphate [c 11]. r_1766, no gene assigned.
- myristate [c 06] ⇌ myristate [c 03]. r_1777, no gene assigned.
- myristate [c 03] ⇌ myristate [c 15]. r_1772, no gene assigned.
- myristate [c 03] ⇌ myristate [c 05]. r_3509, no gene assigned.
- myristate [c 05] ⇌ myristate [c 09]. r_3682, no gene assigned.
- formate [c 11] → formate [c 03]. r_1794, no gene assigned.
- formate [c 06] ⇌ formate [c 03]. r_1795, no gene assigned.
- fumarate [c 06] ⇌ fumarate [c 03]. r_1796, no gene assigned.
- GDP [Golgi] [c 07] ⇌ GDP [c 03]. r_1801, no gene assigned.
- GDP [c 03] ⇌ GDP [c 13]. r_1802, no gene assigned.
- glycerol 3-phosphate [c 03] ⇌ glycerol 3-phosphate [c 11]. r_1809, no gene assigned.
- glycerol 3-phosphate [c 11] ⇌ glycerol 3-phosphate [c 10]. r_3958, no gene assigned.
- glycolaldehyde [c 06] ⇌ glycolaldehyde [c 03]. r_1813, no gene assigned.
- glycolaldehyde [c 03] ⇌ glycolaldehyde [c 11]. r_1812, no gene assigned.
- glyoxylate [c 03] ⇌ glyoxylate [c 06]. r_1816, no gene assigned.
- glyoxylate [c 03] ⇌ glyoxylate [c 15]. r_1817, no gene assigned.
- guanosine [c 06] → guanosine [c 03]. r_1823, no gene assigned.
- guanosine [c 03] → guanosine [c 11]. r_1822, no gene assigned.
- H+ [c 06] ⇌ H+ [c 03]. r_1824, no gene assigned.
- H+ [c 03] ⇌ H+ [c 04]. r_1825, no gene assigned.
- H+ [c 03] ⇌ H+ [c 09]. r_1827, no gene assigned.
- H+ [c 03] ⇌ H+ [c 13]. r_1829, no gene assigned.
- H+ [c 03] ⇌ H+ [c 15]. r_1830, no gene assigned.
- H+ [c 03] ⇌ H+ [c 17]. r_1831, no gene assigned.
- palmitate [c 06] ⇌ palmitate [c 03]. r_1835, no gene assigned.
- palmitate [c 03] ⇌ palmitate [c 15]. r_1774, no gene assigned.
- palmitate [c 03] ⇌ palmitate [c 05]. r_3510, no gene assigned.
- palmitate [c 03] ⇌ palmitate [c 09]. r_3571, no gene assigned.
- palmitate [c 02] ⇌ palmitate [c 03]. r_3608, no gene assigned.
- palmitate [c 10] ⇌ palmitate [c 03]. r_3678, no gene assigned.
- palmitoleate [c 06] ⇌ palmitoleate [c 03]. r_1836, no gene assigned.
- palmitoleate [c 03] ⇌ palmitoleate [c 15]. r_1775, no gene assigned.
- palmitoleate [c 03] ⇌ palmitoleate [c 05]. r_3511, no gene assigned.
- palmitoleate [c 03] ⇌ palmitoleate [c 09]. r_3572, no gene assigned.
- palmitoleate [c 02] ⇌ palmitoleate [c 03]. r_3609, no gene assigned.
- hydrogen peroxide [c 03] ⇌ hydrogen peroxide [c 13]. r_1839, no gene assigned.
- 3-hydroxy-3-methylglutaryl-CoA [c 03] ⇌ 3-hydroxy-3-methylglutaryl-CoA [c 11]. r_1840, no gene assigned.
- hypoxanthine [c 06] ⇌ hypoxanthine [c 03]. r_1842, no gene assigned.
- indol-3-ylacetaldehyde [c 03] ⇌ indol-3-ylacetaldehyde [c 11]. r_1844, no gene assigned.
- indol-3-ylacetaldehyde [c 03] ⇌ indol-3-ylacetaldehyde [c 06]. r_1845, no gene assigned.
- indole-3-acetate [c 03] ⇌ indole-3-acetate [c 11]. r_1846, no gene assigned.
- inosine [c 06] → inosine [c 03]. r_1848, no gene assigned.
- myo-inositol hexakisphosphate [c 03] ⇌ myo-inositol hexakisphosphate [c 13]. r_1849, no gene assigned.
- isoamylol [c 03] ⇌ isoamylol [c 06]. r_1863, no gene assigned.
- isoamylol [c 03] ⇌ isoamylol [c 11]. r_1864, no gene assigned.
- isobutanol [c 03] ⇌ isobutanol [c 06]. r_1868, no gene assigned.
- isobutanol [c 03] ⇌ isobutanol [c 11]. r_1869, no gene assigned.
- L-alanine [c 11] → L-alanine [c 03]. r_1874, no gene assigned.
- L-arabinitol [c 06] ⇌ L-arabinitol [c 03]. r_1876, no gene assigned.
- L-arabinose [c 06] ⇌ L-arabinose [c 03]. r_1877, no gene assigned.
- (R)-carnitine [c 11] → (R)-carnitine [c 03]. r_1882, no gene assigned.
- erythro-4-hydroxy-L-glutamic acid [c 03] ⇌ erythro-4-hydroxy-L-glutamic acid [c 11]. r_1884, no gene assigned.
- erythro-4-hydroxy-L-glutamic acid [c 03] ⇌ erythro-4-hydroxy-L-glutamic acid [c 15]. r_1885, no gene assigned.
- L-homoserine [c 06] ⇌ L-homoserine [c 03]. r_1895, no gene assigned.
- L-isoleucine [c 11] → L-isoleucine [c 03]. r_1898, no gene assigned.
- L-glucitol [c 06] ⇌ L-glucitol [c 03]. r_1908, no gene assigned.
- L-sorbose [c 06] ⇌ L-sorbose [c 03]. r_1910, no gene assigned.
- mannan [c 03] ⇌ mannan [c 04]. r_1932, no gene assigned.
- L-methionine [c 11] → L-methionine [c 03]. r_1935, no gene assigned.
- mannosylinositol phosphorylceramide A (C24) [Golgi] [c 07] ⇌ mannosylinositol phosphorylceramide A (C24) [c 04]. r_1937, no gene assigned.
- mannosylinositol phosphorylceramide B (C24) [Golgi] [c 07] ⇌ mannosylinositol phosphorylceramide B (C24) [c 04]. r_1938, no gene assigned.
- mannosylinositol phosphorylceramide B' (C24) [Golgi] [c 07] ⇌ mannosylinositol phosphorylceramide B' (C24) [c 04]. r_1939, no gene assigned.
- mannosylinositol phosphorylceramide C (C24) [Golgi] [c 07] ⇌ mannosylinositol phosphorylceramide C (C24) [c 04]. r_1940, no gene assigned.
- mannosylinositol phosphorylceramide D (C24) [Golgi] [c 07] ⇌ mannosylinositol phosphorylceramide D (C24) [c 04]. r_1941, no gene assigned.
- mannosylinositol phosphorylceramide A (C26) [Golgi] [c 07] ⇌ mannosylinositol phosphorylceramide A (C26) [c 04]. r_1942, no gene assigned.
- mannosylinositol phosphorylceramide B (C26) [Golgi] [c 07] ⇌ mannosylinositol phosphorylceramide B (C26) [c 04]. r_1943, no gene assigned.
- mannosylinositol phosphorylceramide B' (C26) [Golgi] [c 07] ⇌ mannosylinositol phosphorylceramide B' (C26) [c 04]. r_1944, no gene assigned.
- mannosylinositol phosphorylceramide C (C26) [Golgi] [c 07] ⇌ mannosylinositol phosphorylceramide C (C26) [c 04]. r_1945, no gene assigned.
- mannosylinositol phosphorylceramide D (C26) [Golgi] [c 07] ⇌ mannosylinositol phosphorylceramide D (C26) [c 04]. r_1946, no gene assigned.
- NADP(+) [c 03] ⇌ NADP(+) [c 04]. r_1963, no gene assigned.
- NADPH [c 03] ⇌ NADPH [c 04]. r_1964, no gene assigned.
- ammonium [c 03] ⇌ ammonium [c 11]. r_1965, no gene assigned.
- nicotinamide [c 03] ⇌ nicotinamide [c 13]. r_1966, no gene assigned.
- NMN [c 06] → NMN [c 03]. r_1972, no gene assigned.
- NMN [c 03] ⇌ NMN [c 13]. r_1970, no gene assigned.
- NMN [c 03] ⇌ NMN [c 15]. r_1971, no gene assigned.
- oxygen [c 03] ⇌ oxygen [c 04]. r_1977, no gene assigned.
- oxygen [c 03] ⇌ oxygen [c 11]. r_1978, no gene assigned.
- oxygen [c 06] ⇌ oxygen [c 03]. r_1979, no gene assigned.
- oxygen [c 03] ⇌ oxygen [c 15]. r_1980, no gene assigned.
- stearate [c 06] ⇌ stearate [c 03]. r_1981, no gene assigned.
- stearate [c 03] ⇌ stearate [c 15]. r_1236, no gene assigned.
- stearate [c 03] ⇌ stearate [c 05]. r_3512, no gene assigned.
- stearate [c 03] ⇌ stearate [c 09]. r_3573, no gene assigned.
- stearate [c 02] ⇌ stearate [c 03]. r_3610, no gene assigned.
- stearate [c 10] ⇌ stearate [c 03]. r_3679, no gene assigned.
- oxaloacetate [c 03] ⇌ oxaloacetate [c 06]. r_1988, no gene assigned.
- glutathione disulfide [c 06] → glutathione disulfide [c 03]. r_1990, no gene assigned.
- TRX1 disulphide [c 03] ⇌ TRX1 disulphide [c 15]. r_1991, no gene assigned.
- palmitoyl-CoA [c 03] ⇌ palmitoyl-CoA [c 04]. r_1995, no gene assigned.
- pantetheine 4'-phosphate [c 03] ⇌ pantetheine 4'-phosphate [c 11]. r_1996, no gene assigned.
- adenosine 3',5'-bismonophosphate [c 06] ⇌ adenosine 3',5'-bismonophosphate [c 03]. r_1998, no gene assigned.
- adenosine 3',5'-bismonophosphate [c 03] ⇌ adenosine 3',5'-bismonophosphate [c 11]. r_1642, no gene assigned.
- phenylacetaldehyde [c 03] ⇌ phenylacetaldehyde [c 06]. r_2002, no gene assigned.
- phenylacetaldehyde [c 03] ⇌ phenylacetaldehyde [c 11]. r_2003, no gene assigned.
- phosphate [c 03] ⇌ phosphate [c 17]. r_2008, no gene assigned.
- protoporphyrinogen [c 03] ⇌ protoporphyrinogen [c 11]. r_2022, no gene assigned.
- PRPP [c 03] ⇌ PRPP [c 11]. r_2023, no gene assigned.
- diphosphate [c 03] ⇌ diphosphate [c 11]. r_2032, no gene assigned.
- quinolinate [c 03] ⇌ quinolinate [c 11]. r_2036, no gene assigned.
- TRX1 [c 03] ⇌ TRX1 [c 15]. r_2037, no gene assigned.
- riboflavin [c 06] → riboflavin [c 03]. r_2040, no gene assigned.
- riboflavin [c 03] → riboflavin [c 11]. r_2039, no gene assigned.
- D-ribose [c 06] → D-ribose [c 03]. r_2041, no gene assigned.
- S-adenosyl-L-homocysteine [c 03] ⇌ S-adenosyl-L-homocysteine [c 11]. r_2042, no gene assigned.
- squalene [c 03] ⇌ squalene [c 04]. r_2053, no gene assigned.
- (S)-2,3-epoxysqualene [c 04] ⇌ (S)-2,3-epoxysqualene [c 03]. r_2054, no gene assigned.
- succinate [c 06] ⇌ succinate [c 03]. r_2057, no gene assigned.
- phosphate [c 11] + succinate [c 03] → phosphate [c 03] + succinate [c 11]. r_1264, encoded by DIC1 [YLR348C].
- fumarate [c 11] + succinate [c 03] → fumarate [c 03] + succinate [c 11]. r_1265, encoded by SFC1 [YJR095W].
- thymidine [c 06] → thymidine [c 03]. r_2075, no gene assigned.
- H+ [c 03] + trehalose [c 03] ⇌ H+ [c 06] + trehalose [c 06]. r_2079, encoded by MAL11 [YGR289C].
- trehalose [c 03] ⇌ trehalose [c 17]. r_2080, no gene assigned.
- tryptophol [c 03] ⇌ tryptophol [c 06]. r_2084, no gene assigned.
- tryptophol [c 03] ⇌ tryptophol [c 11]. r_2085, no gene assigned.
- H2O [c 03] ⇌ H2O [c 04]. r_2094, no gene assigned.
- H2O [c 03] ⇌ H2O [Golgi] [c 07]. r_2095, no gene assigned.
- H2O [c 03] ⇌ H2O [c 11]. r_2096, no gene assigned.
- H2O [c 03] ⇌ H2O [c 13]. r_2097, no gene assigned.
- H2O [c 03] ⇌ H2O [c 15]. r_2098, no gene assigned.
- H2O [c 03] ⇌ H2O [c 17]. r_2099, no gene assigned.
- 9H-xanthine [c 06] ⇌ 9H-xanthine [c 03]. r_2101, no gene assigned.
- xanthosine [c 06] → xanthosine [c 03]. r_2103, no gene assigned.
- xylitol [c 06] ⇌ xylitol [c 03]. r_2105, no gene assigned.
- CoA [c 03] ⇌ CoA [c 09]. r_2125, no gene assigned.
- H+ [c 11] ⇌ H+ [c 03]. r_2129, no gene assigned.
- 14-demethyllanosterol [c 06] ⇌ 14-demethyllanosterol [c 03]. r_2136, no gene assigned.
- ergosta-5,7,22,24(28)-tetraen-3beta-ol [c 06] ⇌ ergosta-5,7,22,24(28)-tetraen-3beta-ol [c 03]. r_2139, no gene assigned.
- ergosta-5,7,22,24(28)-tetraen-3beta-ol [c 03] ⇌ ergosta-5,7,22,24(28)-tetraen-3beta-ol [c 04]. r_1754, no gene assigned.
- octanoate [c 06] ⇌ octanoate [c 03]. r_2184, no gene assigned.
- octanoate [c 03] ⇌ octanoate [c 15]. r_1776, no gene assigned.
- decanoate [c 06] ⇌ decanoate [c 03]. r_2185, no gene assigned.
- decanoate [c 03] ⇌ decanoate [c 15]. r_1770, no gene assigned.
- laurate [c 06] ⇌ laurate [c 03]. r_2186, no gene assigned.
- laurate [c 03] ⇌ laurate [c 15]. r_1771, no gene assigned.
- laurate [c 03] ⇌ laurate [c 05]. r_3508, no gene assigned.
- laurate [c 05] ⇌ laurate [c 09]. r_3681, no gene assigned.
- butyrate [c 06] ⇌ butyrate [c 03]. r_2190, no gene assigned.
- butyrate [c 03] ⇌ butyrate [c 15]. r_2229, no gene assigned.
- hexanoate [c 06] ⇌ hexanoate [c 03]. r_2191, no gene assigned.
- hexanoate [c 03] ⇌ hexanoate [c 15]. r_2230, no gene assigned.
- oleate [c 06] ⇌ oleate [c 03]. r_2192, no gene assigned.
- oleate [c 03] ⇌ oleate [c 15]. r_2231, no gene assigned.
- oleate [c 03] ⇌ oleate [c 05]. r_3513, no gene assigned.
- oleate [c 03] ⇌ oleate [c 09]. r_3574, no gene assigned.
- oleate [c 02] ⇌ oleate [c 03]. r_3611, no gene assigned.
- ATP [c 03] + H2O [c 03] + lauroyl-CoA [c 03] → ADP [c 03] + phosphate [c 03] + H+ [c 03] + lauroyl-CoA [c 15]. r_2219, encoded by PXA2 [YKL188C] and PXA1 [YPL147W].
- ATP [c 03] + H2O [c 03] + myristoyl-CoA [c 03] → ADP [c 03] + phosphate [c 03] + H+ [c 03] + myristoyl-CoA [c 15]. r_2220, encoded by PXA2 [YKL188C] and PXA1 [YPL147W].
- ATP [c 03] + H2O [c 03] + palmitoyl-CoA [c 03] → ADP [c 03] + phosphate [c 03] + H+ [c 03] + palmitoyl-CoA [c 15]. r_2221, encoded by PXA2 [YKL188C] and PXA1 [YPL147W].
- ATP [c 03] + H2O [c 03] + palmitoleoyl-CoA [c 03] → ADP [c 03] + phosphate [c 03] + H+ [c 03] + palmitoleoyl-CoA [c 15]. r_2222, encoded by PXA2 [YKL188C] and PXA1 [YPL147W].
- ATP [c 03] + H2O [c 03] + stearoyl-CoA [c 03] → ADP [c 03] + phosphate [c 03] + H+ [c 03] + stearoyl-CoA [c 15]. r_2223, encoded by PXA2 [YKL188C] and PXA1 [YPL147W].
- ATP [c 03] + H2O [c 03] + oleoyl-CoA [c 03] → ADP [c 03] + phosphate [c 03] + H+ [c 03] + oleoyl-CoA [c 15]. r_2224, encoded by PXA2 [YKL188C] and PXA1 [YPL147W].
- malonyl-CoA [c 03] ⇌ malonyl-CoA [c 05]. r_3514, no gene assigned.
- lauroyl-CoA [c 03] ⇌ lauroyl-CoA [c 05]. r_3515, no gene assigned.
- myristoyl-CoA [c 03] ⇌ myristoyl-CoA [c 05]. r_3516, no gene assigned.
- palmitoyl-CoA [c 03] ⇌ palmitoyl-CoA [c 05]. r_3517, no gene assigned.
- palmitoleoyl-CoA [c 03] ⇌ palmitoleoyl-CoA [c 05]. r_3518, no gene assigned.
- stearoyl-CoA [c 03] ⇌ stearoyl-CoA [c 05]. r_3519, no gene assigned.
- oleoyl-CoA [c 03] ⇌ oleoyl-CoA [c 05]. r_3520, no gene assigned.
- H+ [c 03] ⇌ H+ [c 05]. r_3525, no gene assigned.
- H2O [c 03] ⇌ H2O [c 05]. r_3526, no gene assigned.
- CO2 [c 03] ⇌ CO2 [c 05]. r_3527, no gene assigned.
- CoA [c 03] ⇌ CoA [c 05]. r_3528, no gene assigned.
- NADPH [c 03] ⇌ NADPH [c 05]. r_3529, no gene assigned.
- NADP(+) [c 03] ⇌ NADP(+) [c 05]. r_3530, no gene assigned.
- oxygen [c 03] ⇌ oxygen [c 05]. r_3531, no gene assigned.
- NADH [c 03] ⇌ NADH [c 05]. r_3532, no gene assigned.
- NAD [c 03] ⇌ NAD [c 05]. r_3533, no gene assigned.
- glycerol 3-phosphate [c 03] ⇌ glycerol 3-phosphate [c 05]. r_3534, no gene assigned.
- diphosphate [c 03] ⇌ diphosphate [c 05]. r_3536, no gene assigned.
- phosphate [c 03] ⇌ phosphate [c 05]. r_3537, no gene assigned.
- CTP [c 03] ⇌ CTP [c 05]. r_3538, no gene assigned.
- CDP [c 03] ⇌ CDP [c 05]. r_3539, no gene assigned.
- CMP [c 03] ⇌ CMP [c 05]. r_3540, no gene assigned.
- CDP-ethanolamine [c 03] ⇌ CDP-ethanolamine [c 05]. r_3541, no gene assigned.
- CDP-choline [c 03] ⇌ CDP-choline [c 05]. r_3542, no gene assigned.
- ATP [c 03] ⇌ ATP [c 05]. r_3543, no gene assigned.
- AMP [c 03] ⇌ AMP [c 05]. r_3544, no gene assigned.
- S-adenosyl-L-homocysteine [c 03] ⇌ S-adenosyl-L-homocysteine [c 05]. r_3548, no gene assigned.
- 1-phosphatidyl-1D-myo-inositol (1-16:0, 2-16:1) [c 03] ⇌ 1-phosphatidyl-1D-myo-inositol (1-16:0, 2-16:1) [c 05]. r_3562, no gene assigned.
- 1-phosphatidyl-1D-myo-inositol (1-16:0, 2-16:1) [c 05] ⇌ 1-phosphatidyl-1D-myo-inositol (1-16:0, 2-16:1) [Golgi membrane] [c 08]. r_3805, no gene assigned.
- mannosylinositol phosphorylceramide A (C24) [Golgi] [c 07] + 1-phosphatidyl-1D-myo-inositol (1-16:0, 2-16:1) [Golgi membrane] [c 08] → inositol phosphomannosylinositol phosphoceramide A (C24) [Golgi] [c 07] + diglyceride (1-16:0, 2-16:1) [Golgi membrane] [c 08]. r_3348, encoded by IPT1 [YDR072C].
- inositol phosphomannosylinositol phosphoceramide A (C24) [Golgi] [c 07] ⇌ inositol phosphomannosylinositol phosphoceramide A (C24) [c 04]. r_1920, no gene assigned.
- mannosylinositol phosphorylceramide A (C26) [Golgi] [c 07] + 1-phosphatidyl-1D-myo-inositol (1-16:0, 2-16:1) [Golgi membrane] [c 08] → inositol phosphomannosylinositol phosphoceramide A (C26) [Golgi] [c 07] + diglyceride (1-16:0, 2-16:1) [Golgi membrane] [c 08]. r_3356, encoded by IPT1 [YDR072C].
- inositol phosphomannosylinositol phosphoceramide A (C26) [Golgi] [c 07] ⇌ inositol phosphomannosylinositol phosphoceramide A (C26) [c 04]. r_1925, no gene assigned.
- mannosylinositol phosphorylceramide B' (C24) [Golgi] [c 07] + 1-phosphatidyl-1D-myo-inositol (1-16:0, 2-16:1) [Golgi membrane] [c 08] → inositol phosphomannosylinositol phosphoceramide B' (C24) [Golgi] [c 07] + diglyceride (1-16:0, 2-16:1) [Golgi membrane] [c 08]. r_3364, encoded by IPT1 [YDR072C].
- inositol phosphomannosylinositol phosphoceramide B' (C24) [Golgi] [c 07] ⇌ inositol phosphomannosylinositol phosphoceramide B' (C24) [c 04]. r_1922, no gene assigned.
- mannosylinositol phosphorylceramide B' (C26) [Golgi] [c 07] + 1-phosphatidyl-1D-myo-inositol (1-16:0, 2-16:1) [Golgi membrane] [c 08] → inositol phosphomannosylinositol phosphoceramide B' (C26) [Golgi] [c 07] + diglyceride (1-16:0, 2-16:1) [Golgi membrane] [c 08]. r_3372, encoded by IPT1 [YDR072C].
- inositol phosphomannosylinositol phosphoceramide B' (C26) [Golgi] [c 07] ⇌ inositol phosphomannosylinositol phosphoceramide B' (C26) [c 04]. r_1927, no gene assigned.
- mannosylinositol phosphorylceramide B (C24) [Golgi] [c 07] + 1-phosphatidyl-1D-myo-inositol (1-16:0, 2-16:1) [Golgi membrane] [c 08] → inositol phosphomannosylinositol phosphoceramide B (C24) [Golgi] [c 07] + diglyceride (1-16:0, 2-16:1) [Golgi membrane] [c 08]. r_3380, encoded by IPT1 [YDR072C].
- inositol phosphomannosylinositol phosphoceramide B (C24) [Golgi] [c 07] ⇌ inositol phosphomannosylinositol phosphoceramide B (C24) [c 04]. r_1921, no gene assigned.
- mannosylinositol phosphorylceramide B (C26) [Golgi] [c 07] + 1-phosphatidyl-1D-myo-inositol (1-16:0, 2-16:1) [Golgi membrane] [c 08] → inositol phosphomannosylinositol phosphoceramide B (C26) [Golgi] [c 07] + diglyceride (1-16:0, 2-16:1) [Golgi membrane] [c 08]. r_3388, encoded by IPT1 [YDR072C].
- inositol phosphomannosylinositol phosphoceramide B (C26) [Golgi] [c 07] ⇌ inositol phosphomannosylinositol phosphoceramide B (C26) [c 04]. r_1926, no gene assigned.
- mannosylinositol phosphorylceramide C (C24) [Golgi] [c 07] + 1-phosphatidyl-1D-myo-inositol (1-16:0, 2-16:1) [Golgi membrane] [c 08] → inositol phosphomannosylinositol phosphoceramide C (C24) [Golgi] [c 07] + diglyceride (1-16:0, 2-16:1) [Golgi membrane] [c 08]. r_3396, encoded by IPT1 [YDR072C].
- inositol phosphomannosylinositol phosphoceramide C (C24) [Golgi] [c 07] ⇌ inositol phosphomannosylinositol phosphoceramide C (C24) [c 04]. r_1923, no gene assigned.
- mannosylinositol phosphorylceramide C (C26) [Golgi] [c 07] + 1-phosphatidyl-1D-myo-inositol (1-16:0, 2-16:1) [Golgi membrane] [c 08] → inositol phosphomannosylinositol phosphoceramide C (C26) [Golgi] [c 07] + diglyceride (1-16:0, 2-16:1) [Golgi membrane] [c 08]. r_3404, encoded by IPT1 [YDR072C].
- inositol phosphomannosylinositol phosphoceramide C (C26) [Golgi] [c 07] ⇌ inositol phosphomannosylinositol phosphoceramide C (C26) [c 04]. r_1928, no gene assigned.
- mannosylinositol phosphorylceramide D (C24) [Golgi] [c 07] + 1-phosphatidyl-1D-myo-inositol (1-16:0, 2-16:1) [Golgi membrane] [c 08] → inositol phosphomannosylinositol phosphoceramide D (C24) [Golgi] [c 07] + diglyceride (1-16:0, 2-16:1) [Golgi membrane] [c 08]. r_3412, encoded by IPT1 [YDR072C].
- inositol phosphomannosylinositol phosphoceramide D (C24) [Golgi] [c 07] ⇌ inositol phosphomannosylinositol phosphoceramide D (C24) [c 04]. r_1924, no gene assigned.
- mannosylinositol phosphorylceramide D (C26) [Golgi] [c 07] + 1-phosphatidyl-1D-myo-inositol (1-16:0, 2-16:1) [Golgi membrane] [c 08] → inositol phosphomannosylinositol phosphoceramide D (C26) [Golgi] [c 07] + diglyceride (1-16:0, 2-16:1) [Golgi membrane] [c 08]. r_3420, encoded by IPT1 [YDR072C].
- inositol phosphomannosylinositol phosphoceramide D (C26) [Golgi] [c 07] ⇌ inositol phosphomannosylinositol phosphoceramide D (C26) [c 04]. r_1929, no gene assigned.
- ceramide-1 (C24) [Golgi] [c 07] + 1-phosphatidyl-1D-myo-inositol (1-16:0, 2-16:1) [Golgi membrane] [c 08] → inositol-P-ceramide A (C24) [Golgi] [c 07] + diglyceride (1-16:0, 2-16:1) [Golgi membrane] [c 08]. r_3428, encoded by KEI1 [YDR367W] and AUR1 [YKL004W].
- inositol-P-ceramide A (C24) [Golgi] [c 07] ⇌ inositol-P-ceramide A (C24) [c 04]. r_1851, no gene assigned.
- ceramide-1 (C26) [Golgi] [c 07] + 1-phosphatidyl-1D-myo-inositol (1-16:0, 2-16:1) [Golgi membrane] [c 08] → inositol-P-ceramide A (C26) [Golgi] [c 07] + diglyceride (1-16:0, 2-16:1) [Golgi membrane] [c 08]. r_3436, encoded by KEI1 [YDR367W] and AUR1 [YKL004W].
- inositol-P-ceramide A (C26) [Golgi] [c 07] ⇌ inositol-P-ceramide A (C26) [c 04]. r_1856, no gene assigned.
- ceramide-2 (C24) [Golgi] [c 07] + 1-phosphatidyl-1D-myo-inositol (1-16:0, 2-16:1) [Golgi membrane] [c 08] → inositol-P-ceramide B (C24) [Golgi] [c 07] + diglyceride (1-16:0, 2-16:1) [Golgi membrane] [c 08]. r_3460, encoded by KEI1 [YDR367W] and AUR1 [YKL004W].
- inositol-P-ceramide B (C24) [Golgi] [c 07] ⇌ inositol-P-ceramide B (C24) [c 04]. r_1852, no gene assigned.
- ceramide-2 (C26) [Golgi] [c 07] + 1-phosphatidyl-1D-myo-inositol (1-16:0, 2-16:1) [Golgi membrane] [c 08] → inositol-P-ceramide B (C26) [Golgi] [c 07] + diglyceride (1-16:0, 2-16:1) [Golgi membrane] [c 08]. r_3468, encoded by KEI1 [YDR367W] and AUR1 [YKL004W].
- inositol-P-ceramide B (C26) [Golgi] [c 07] ⇌ inositol-P-ceramide B (C26) [c 04]. r_1857, no gene assigned.
- ceramide-4 (C24) [Golgi] [c 07] + 1-phosphatidyl-1D-myo-inositol (1-16:0, 2-16:1) [Golgi membrane] [c 08] → inositol-P-ceramide D (C24) [Golgi] [c 07] + diglyceride (1-16:0, 2-16:1) [Golgi membrane] [c 08]. r_3492, encoded by KEI1 [YDR367W] and AUR1 [YKL004W].
- inositol-P-ceramide D (C24) [Golgi] [c 07] ⇌ inositol-P-ceramide D (C24) [c 04]. r_1855, no gene assigned.
- ceramide-4 (C26) [Golgi] [c 07] + 1-phosphatidyl-1D-myo-inositol (1-16:0, 2-16:1) [Golgi membrane] [c 08] → inositol-P-ceramide D (C26) [Golgi] [c 07] + diglyceride (1-16:0, 2-16:1) [Golgi membrane] [c 08]. r_3500, encoded by KEI1 [YDR367W] and AUR1 [YKL004W].
- inositol-P-ceramide D (C26) [Golgi] [c 07] ⇌ inositol-P-ceramide D (C26) [c 04]. r_1860, no gene assigned.
- 1-phosphatidyl-1D-myo-inositol (1-16:0, 2-16:1) [c 05] ⇌ 1-phosphatidyl-1D-myo-inositol (1-16:0, 2-16:1) [c 16]. r_3837, no gene assigned.
- 1-phosphatidyl-1D-myo-inositol (1-16:0, 2-16:1) [c 05] ⇌ 1-phosphatidyl-1D-myo-inositol (1-16:0, 2-16:1) [c 02]. r_3869, no gene assigned.
- 1-phosphatidyl-1D-myo-inositol (1-16:0, 2-16:1) [c 05] ⇌ 1-phosphatidyl-1D-myo-inositol (1-16:0, 2-16:1) [c 13]. r_3929, no gene assigned.
- 1-phosphatidyl-1D-myo-inositol (1-16:1, 2-16:1) [c 03] ⇌ 1-phosphatidyl-1D-myo-inositol (1-16:1, 2-16:1) [c 05]. r_3563, no gene assigned.
- 1-phosphatidyl-1D-myo-inositol (1-16:1, 2-16:1) [c 05] ⇌ 1-phosphatidyl-1D-myo-inositol (1-16:1, 2-16:1) [Golgi membrane] [c 08]. r_3806, no gene assigned.
- mannosylinositol phosphorylceramide A (C24) [Golgi] [c 07] + 1-phosphatidyl-1D-myo-inositol (1-16:1, 2-16:1) [Golgi membrane] [c 08] → inositol phosphomannosylinositol phosphoceramide A (C24) [Golgi] [c 07] + diglyceride (1-16:1, 2-16:1) [Golgi membrane] [c 08]. r_3349, encoded by IPT1 [YDR072C].
- mannosylinositol phosphorylceramide A (C26) [Golgi] [c 07] + 1-phosphatidyl-1D-myo-inositol (1-16:1, 2-16:1) [Golgi membrane] [c 08] → inositol phosphomannosylinositol phosphoceramide A (C26) [Golgi] [c 07] + diglyceride (1-16:1, 2-16:1) [Golgi membrane] [c 08]. r_3357, encoded by IPT1 [YDR072C].
- mannosylinositol phosphorylceramide B' (C24) [Golgi] [c 07] + 1-phosphatidyl-1D-myo-inositol (1-16:1, 2-16:1) [Golgi membrane] [c 08] → inositol phosphomannosylinositol phosphoceramide B' (C24) [Golgi] [c 07] + diglyceride (1-16:1, 2-16:1) [Golgi membrane] [c 08]. r_3365, encoded by IPT1 [YDR072C].
- mannosylinositol phosphorylceramide B' (C26) [Golgi] [c 07] + 1-phosphatidyl-1D-myo-inositol (1-16:1, 2-16:1) [Golgi membrane] [c 08] → inositol phosphomannosylinositol phosphoceramide B' (C26) [Golgi] [c 07] + diglyceride (1-16:1, 2-16:1) [Golgi membrane] [c 08]. r_3373, encoded by IPT1 [YDR072C].
- mannosylinositol phosphorylceramide B (C24) [Golgi] [c 07] + 1-phosphatidyl-1D-myo-inositol (1-16:1, 2-16:1) [Golgi membrane] [c 08] → inositol phosphomannosylinositol phosphoceramide B (C24) [Golgi] [c 07] + diglyceride (1-16:1, 2-16:1) [Golgi membrane] [c 08]. r_3381, encoded by IPT1 [YDR072C].
- mannosylinositol phosphorylceramide B (C26) [Golgi] [c 07] + 1-phosphatidyl-1D-myo-inositol (1-16:1, 2-16:1) [Golgi membrane] [c 08] → inositol phosphomannosylinositol phosphoceramide B (C26) [Golgi] [c 07] + diglyceride (1-16:1, 2-16:1) [Golgi membrane] [c 08]. r_3389, encoded by IPT1 [YDR072C].
- mannosylinositol phosphorylceramide C (C24) [Golgi] [c 07] + 1-phosphatidyl-1D-myo-inositol (1-16:1, 2-16:1) [Golgi membrane] [c 08] → inositol phosphomannosylinositol phosphoceramide C (C24) [Golgi] [c 07] + diglyceride (1-16:1, 2-16:1) [Golgi membrane] [c 08]. r_3397, encoded by IPT1 [YDR072C].
- mannosylinositol phosphorylceramide C (C26) [Golgi] [c 07] + 1-phosphatidyl-1D-myo-inositol (1-16:1, 2-16:1) [Golgi membrane] [c 08] → inositol phosphomannosylinositol phosphoceramide C (C26) [Golgi] [c 07] + diglyceride (1-16:1, 2-16:1) [Golgi membrane] [c 08]. r_3405, encoded by IPT1 [YDR072C].
- mannosylinositol phosphorylceramide D (C24) [Golgi] [c 07] + 1-phosphatidyl-1D-myo-inositol (1-16:1, 2-16:1) [Golgi membrane] [c 08] → inositol phosphomannosylinositol phosphoceramide D (C24) [Golgi] [c 07] + diglyceride (1-16:1, 2-16:1) [Golgi membrane] [c 08]. r_3413, encoded by IPT1 [YDR072C].
- mannosylinositol phosphorylceramide D (C26) [Golgi] [c 07] + 1-phosphatidyl-1D-myo-inositol (1-16:1, 2-16:1) [Golgi membrane] [c 08] → inositol phosphomannosylinositol phosphoceramide D (C26) [Golgi] [c 07] + diglyceride (1-16:1, 2-16:1) [Golgi membrane] [c 08]. r_3421, encoded by IPT1 [YDR072C].
- ceramide-1 (C24) [Golgi] [c 07] + 1-phosphatidyl-1D-myo-inositol (1-16:1, 2-16:1) [Golgi membrane] [c 08] → inositol-P-ceramide A (C24) [Golgi] [c 07] + diglyceride (1-16:1, 2-16:1) [Golgi membrane] [c 08]. r_3429, encoded by KEI1 [YDR367W] and AUR1 [YKL004W].
- ceramide-1 (C26) [Golgi] [c 07] + 1-phosphatidyl-1D-myo-inositol (1-16:1, 2-16:1) [Golgi membrane] [c 08] → inositol-P-ceramide A (C26) [Golgi] [c 07] + diglyceride (1-16:1, 2-16:1) [Golgi membrane] [c 08]. r_3437, encoded by KEI1 [YDR367W] and AUR1 [YKL004W].
- ceramide-2 (C24) [Golgi] [c 07] + 1-phosphatidyl-1D-myo-inositol (1-16:1, 2-16:1) [Golgi membrane] [c 08] → inositol-P-ceramide B (C24) [Golgi] [c 07] + diglyceride (1-16:1, 2-16:1) [Golgi membrane] [c 08]. r_3461, encoded by KEI1 [YDR367W] and AUR1 [YKL004W].
- ceramide-2 (C26) [Golgi] [c 07] + 1-phosphatidyl-1D-myo-inositol (1-16:1, 2-16:1) [Golgi membrane] [c 08] → inositol-P-ceramide B (C26) [Golgi] [c 07] + diglyceride (1-16:1, 2-16:1) [Golgi membrane] [c 08]. r_3469, encoded by KEI1 [YDR367W] and AUR1 [YKL004W].
- ceramide-4 (C24) [Golgi] [c 07] + 1-phosphatidyl-1D-myo-inositol (1-16:1, 2-16:1) [Golgi membrane] [c 08] → inositol-P-ceramide D (C24) [Golgi] [c 07] + diglyceride (1-16:1, 2-16:1) [Golgi membrane] [c 08]. r_3493, encoded by KEI1 [YDR367W] and AUR1 [YKL004W].
- ceramide-4 (C26) [Golgi] [c 07] + 1-phosphatidyl-1D-myo-inositol (1-16:1, 2-16:1) [Golgi membrane] [c 08] → inositol-P-ceramide D (C26) [Golgi] [c 07] + diglyceride (1-16:1, 2-16:1) [Golgi membrane] [c 08]. r_3501, encoded by KEI1 [YDR367W] and AUR1 [YKL004W].
- 1-phosphatidyl-1D-myo-inositol (1-16:1, 2-16:1) [c 05] ⇌ 1-phosphatidyl-1D-myo-inositol (1-16:1, 2-16:1) [c 16]. r_3838, no gene assigned.
- 1-phosphatidyl-1D-myo-inositol (1-16:1, 2-16:1) [c 05] ⇌ 1-phosphatidyl-1D-myo-inositol (1-16:1, 2-16:1) [c 02]. r_3870, no gene assigned.
- 1-phosphatidyl-1D-myo-inositol (1-16:1, 2-16:1) [c 05] ⇌ 1-phosphatidyl-1D-myo-inositol (1-16:1, 2-16:1) [c 13]. r_3930, no gene assigned.
- 1-phosphatidyl-1D-myo-inositol (1-18:0, 2-16:1) [c 03] ⇌ 1-phosphatidyl-1D-myo-inositol (1-18:0, 2-16:1) [c 05]. r_3564, no gene assigned.
- 1-phosphatidyl-1D-myo-inositol (1-18:0, 2-16:1) [c 05] ⇌ 1-phosphatidyl-1D-myo-inositol (1-18:0, 2-16:1) [Golgi membrane] [c 08]. r_3807, no gene assigned.
- mannosylinositol phosphorylceramide A (C24) [Golgi] [c 07] + 1-phosphatidyl-1D-myo-inositol (1-18:0, 2-16:1) [Golgi membrane] [c 08] → inositol phosphomannosylinositol phosphoceramide A (C24) [Golgi] [c 07] + diglyceride (1-18:0, 2-16:1) [Golgi membrane] [c 08]. r_3350, encoded by IPT1 [YDR072C].
- mannosylinositol phosphorylceramide A (C26) [Golgi] [c 07] + 1-phosphatidyl-1D-myo-inositol (1-18:0, 2-16:1) [Golgi membrane] [c 08] → inositol phosphomannosylinositol phosphoceramide A (C26) [Golgi] [c 07] + diglyceride (1-18:0, 2-16:1) [Golgi membrane] [c 08]. r_3358, encoded by IPT1 [YDR072C].
- mannosylinositol phosphorylceramide B' (C24) [Golgi] [c 07] + 1-phosphatidyl-1D-myo-inositol (1-18:0, 2-16:1) [Golgi membrane] [c 08] → inositol phosphomannosylinositol phosphoceramide B' (C24) [Golgi] [c 07] + diglyceride (1-18:0, 2-16:1) [Golgi membrane] [c 08]. r_3366, encoded by IPT1 [YDR072C].
- mannosylinositol phosphorylceramide B' (C26) [Golgi] [c 07] + 1-phosphatidyl-1D-myo-inositol (1-18:0, 2-16:1) [Golgi membrane] [c 08] → inositol phosphomannosylinositol phosphoceramide B' (C26) [Golgi] [c 07] + diglyceride (1-18:0, 2-16:1) [Golgi membrane] [c 08]. r_3374, encoded by IPT1 [YDR072C].
- mannosylinositol phosphorylceramide B (C24) [Golgi] [c 07] + 1-phosphatidyl-1D-myo-inositol (1-18:0, 2-16:1) [Golgi membrane] [c 08] → inositol phosphomannosylinositol phosphoceramide B (C24) [Golgi] [c 07] + diglyceride (1-18:0, 2-16:1) [Golgi membrane] [c 08]. r_3382, encoded by IPT1 [YDR072C].
- mannosylinositol phosphorylceramide B (C26) [Golgi] [c 07] + 1-phosphatidyl-1D-myo-inositol (1-18:0, 2-16:1) [Golgi membrane] [c 08] → inositol phosphomannosylinositol phosphoceramide B (C26) [Golgi] [c 07] + diglyceride (1-18:0, 2-16:1) [Golgi membrane] [c 08]. r_3390, encoded by IPT1 [YDR072C].
- mannosylinositol phosphorylceramide C (C24) [Golgi] [c 07] + 1-phosphatidyl-1D-myo-inositol (1-18:0, 2-16:1) [Golgi membrane] [c 08] → inositol phosphomannosylinositol phosphoceramide C (C24) [Golgi] [c 07] + diglyceride (1-18:0, 2-16:1) [Golgi membrane] [c 08]. r_3398, encoded by IPT1 [YDR072C].
- mannosylinositol phosphorylceramide C (C26) [Golgi] [c 07] + 1-phosphatidyl-1D-myo-inositol (1-18:0, 2-16:1) [Golgi membrane] [c 08] → inositol phosphomannosylinositol phosphoceramide C (C26) [Golgi] [c 07] + diglyceride (1-18:0, 2-16:1) [Golgi membrane] [c 08]. r_3406, encoded by IPT1 [YDR072C].
- mannosylinositol phosphorylceramide D (C24) [Golgi] [c 07] + 1-phosphatidyl-1D-myo-inositol (1-18:0, 2-16:1) [Golgi membrane] [c 08] → inositol phosphomannosylinositol phosphoceramide D (C24) [Golgi] [c 07] + diglyceride (1-18:0, 2-16:1) [Golgi membrane] [c 08]. r_3414, encoded by IPT1 [YDR072C].